One subsystem of modelKMX_Humantransferin (edkerk/pcSecYeastSpecies), a genome-scale metabolic model of an organism or community that the file does not name: 21470 reactions and 269 genes (part 97 of 97).
The model file names no subsystems; reactions are grouped by the subsystem or pathway that their identifiers have in BiGG, VMH, KEGG or MetaCyc, so a group may be only a fragment of its pathway.

21185. r_1586_1_rvs_complex_formation
   KLMA_10545_folding [cell envelope] -> r 1586 1 rvs complex [cytoplasm]

21186. r_1586_20_fwd_complex_formation
   KLMA_50364_folding [cell envelope] -> r 1586 20 fwd complex [cytoplasm]

21187. r_1586_20_rvs_complex_formation
   KLMA_50364_folding [cell envelope] -> r 1586 20 rvs complex [cytoplasm]

21188. r_1586_21_fwd_complex_formation
   KLMA_60507_folding [cell envelope] -> r 1586 21 fwd complex [cytoplasm]

21189. r_1586_21_rvs_complex_formation
   KLMA_60507_folding [cell envelope] -> r 1586 21 rvs complex [cytoplasm]

21190. r_1586_22_fwd_complex_formation
   KLMA_30607_folding [cell envelope] -> r 1586 22 fwd complex [cytoplasm]

21191. r_1586_22_rvs_complex_formation
   KLMA_30607_folding [cell envelope] -> r 1586 22 rvs complex [cytoplasm]

21192. r_1586_23_fwd_complex_formation
   KLMA_60180_folding [cell envelope] -> r 1586 23 fwd complex [cytoplasm]

21193. r_1586_23_rvs_complex_formation
   KLMA_60180_folding [cell envelope] -> r 1586 23 rvs complex [cytoplasm]

21194. r_1586_24_fwd_complex_formation
   KLMA_70145_folding [cell envelope] -> r 1586 24 fwd complex [cytoplasm]

21195. r_1586_24_rvs_complex_formation
   KLMA_70145_folding [cell envelope] -> r 1586 24 rvs complex [cytoplasm]

21196. r_1586_25_fwd_complex_formation
   KLMA_80101_folding [cell envelope] -> r 1586 25 fwd complex [cytoplasm]

21197. r_1586_25_rvs_complex_formation
   KLMA_80101_folding [cell envelope] -> r 1586 25 rvs complex [cytoplasm]

21198. r_1586_2_fwd_complex_formation
   KLMA_10546_folding [cell envelope] -> r 1586 2 fwd complex [cytoplasm]

21199. r_1586_2_rvs_complex_formation
   KLMA_10546_folding [cell envelope] -> r 1586 2 rvs complex [cytoplasm]

21200. r_1586_3_fwd_complex_formation
   KLMA_10547_folding [cell envelope] -> r 1586 3 fwd complex [cytoplasm]

21201. r_1586_3_rvs_complex_formation
   KLMA_10547_folding [cell envelope] -> r 1586 3 rvs complex [cytoplasm]

21202. r_1586_4_fwd_complex_formation
   KLMA_50032_folding [cell envelope] -> r 1586 4 fwd complex [cytoplasm]

21203. r_1586_4_rvs_complex_formation
   KLMA_50032_folding [cell envelope] -> r 1586 4 rvs complex [cytoplasm]

21204. r_1586_5_fwd_complex_formation
   KLMA_80389_folding [cell envelope] -> r 1586 5 fwd complex [cytoplasm]

21205. r_1586_5_rvs_complex_formation
   KLMA_80389_folding [cell envelope] -> r 1586 5 rvs complex [cytoplasm]

21206. r_1586_6_fwd_complex_formation
   KLMA_70003_folding [cell envelope] -> r 1586 6 fwd complex [cytoplasm]

21207. r_1586_6_rvs_complex_formation
   KLMA_70003_folding [cell envelope] -> r 1586 6 rvs complex [cytoplasm]

21208. r_1586_7_fwd_complex_formation
   KLMA_80273_folding [cell envelope] -> r 1586 7 fwd complex [cytoplasm]

21209. r_1586_7_rvs_complex_formation
   KLMA_80273_folding [cell envelope] -> r 1586 7 rvs complex [cytoplasm]

21210. r_1586_8_fwd_complex_formation
   KLMA_50360_folding [cell envelope] -> r 1586 8 fwd complex [cytoplasm]

21211. r_1586_8_rvs_complex_formation
   KLMA_50360_folding [cell envelope] -> r 1586 8 rvs complex [cytoplasm]

21212. r_1586_9_fwd_complex_formation
   KLMA_50361_folding [cell envelope] -> r 1586 9 fwd complex [cytoplasm]

21213. r_1586_9_rvs_complex_formation
   KLMA_50361_folding [cell envelope] -> r 1586 9 rvs complex [cytoplasm]

21214. r_1588_10_fwd_complex_formation
   KLMA_50362_folding [cell envelope] -> r 1588 10 fwd complex [cytoplasm]

21215. r_1588_10_rvs_complex_formation
   KLMA_50362_folding [cell envelope] -> r 1588 10 rvs complex [cytoplasm]

21216. r_1588_12_fwd_complex_formation
   KLMA_20580_folding [cell envelope] -> r 1588 12 fwd complex [cytoplasm]

21217. r_1588_12_rvs_complex_formation
   KLMA_20580_folding [cell envelope] -> r 1588 12 rvs complex [cytoplasm]

21218. r_1588_18_fwd_complex_formation
   KLMA_20638_folding [cell envelope] -> r 1588 18 fwd complex [cytoplasm]

21219. r_1588_18_rvs_complex_formation
   KLMA_20638_folding [cell envelope] -> r 1588 18 rvs complex [cytoplasm]

21220. r_1588_19_fwd_complex_formation
   KLMA_50363_folding [cell envelope] -> r 1588 19 fwd complex [cytoplasm]

21221. r_1588_19_rvs_complex_formation
   KLMA_50363_folding [cell envelope] -> r 1588 19 rvs complex [cytoplasm]

21222. r_1588_1_fwd_complex_formation
   KLMA_10545_folding [cell envelope] -> r 1588 1 fwd complex [cytoplasm]

21223. r_1588_1_rvs_complex_formation
   KLMA_10545_folding [cell envelope] -> r 1588 1 rvs complex [cytoplasm]

21224. r_1588_20_fwd_complex_formation
   KLMA_50364_folding [cell envelope] -> r 1588 20 fwd complex [cytoplasm]

21225. r_1588_20_rvs_complex_formation
   KLMA_50364_folding [cell envelope] -> r 1588 20 rvs complex [cytoplasm]

21226. r_1588_21_fwd_complex_formation
   KLMA_60507_folding [cell envelope] -> r 1588 21 fwd complex [cytoplasm]

21227. r_1588_21_rvs_complex_formation
   KLMA_60507_folding [cell envelope] -> r 1588 21 rvs complex [cytoplasm]

21228. r_1588_22_fwd_complex_formation
   KLMA_30607_folding [cell envelope] -> r 1588 22 fwd complex [cytoplasm]

21229. r_1588_22_rvs_complex_formation
   KLMA_30607_folding [cell envelope] -> r 1588 22 rvs complex [cytoplasm]

21230. r_1588_23_fwd_complex_formation
   KLMA_60180_folding [cell envelope] -> r 1588 23 fwd complex [cytoplasm]

21231. r_1588_23_rvs_complex_formation
   KLMA_60180_folding [cell envelope] -> r 1588 23 rvs complex [cytoplasm]

21232. r_1588_24_fwd_complex_formation
   KLMA_40096_folding [cell envelope] -> r 1588 24 fwd complex [cytoplasm]

21233. r_1588_24_rvs_complex_formation
   KLMA_40096_folding [cell envelope] -> r 1588 24 rvs complex [cytoplasm]

21234. r_1588_25_fwd_complex_formation
   KLMA_20544_folding [cell envelope] -> r 1588 25 fwd complex [cytoplasm]

21235. r_1588_25_rvs_complex_formation
   KLMA_20544_folding [cell envelope] -> r 1588 25 rvs complex [cytoplasm]

21236. r_1588_26_fwd_complex_formation
   KLMA_70145_folding [cell envelope] -> r 1588 26 fwd complex [cytoplasm]

21237. r_1588_26_rvs_complex_formation
   KLMA_70145_folding [cell envelope] -> r 1588 26 rvs complex [cytoplasm]

21238. r_1588_27_fwd_complex_formation
   KLMA_80101_folding [cell envelope] -> r 1588 27 fwd complex [cytoplasm]

21239. r_1588_27_rvs_complex_formation
   KLMA_80101_folding [cell envelope] -> r 1588 27 rvs complex [cytoplasm]

21240. r_1588_2_fwd_complex_formation
   KLMA_10546_folding [cell envelope] -> r 1588 2 fwd complex [cytoplasm]

21241. r_1588_2_rvs_complex_formation
   KLMA_10546_folding [cell envelope] -> r 1588 2 rvs complex [cytoplasm]

21242. r_1588_3_fwd_complex_formation
   KLMA_10547_folding [cell envelope] -> r 1588 3 fwd complex [cytoplasm]

21243. r_1588_3_rvs_complex_formation
   KLMA_10547_folding [cell envelope] -> r 1588 3 rvs complex [cytoplasm]

21244. r_1588_4_fwd_complex_formation
   KLMA_50032_folding [cell envelope] -> r 1588 4 fwd complex [cytoplasm]

21245. r_1588_4_rvs_complex_formation
   KLMA_50032_folding [cell envelope] -> r 1588 4 rvs complex [cytoplasm]

21246. r_1588_5_fwd_complex_formation
   KLMA_80389_folding [cell envelope] -> r 1588 5 fwd complex [cytoplasm]

21247. r_1588_5_rvs_complex_formation
   KLMA_80389_folding [cell envelope] -> r 1588 5 rvs complex [cytoplasm]

21248. r_1588_6_fwd_complex_formation
   KLMA_70003_folding [cell envelope] -> r 1588 6 fwd complex [cytoplasm]

21249. r_1588_6_rvs_complex_formation
   KLMA_70003_folding [cell envelope] -> r 1588 6 rvs complex [cytoplasm]

21250. r_1588_7_fwd_complex_formation
   KLMA_80273_folding [cell envelope] -> r 1588 7 fwd complex [cytoplasm]

21251. r_1588_7_rvs_complex_formation
   KLMA_80273_folding [cell envelope] -> r 1588 7 rvs complex [cytoplasm]

21252. r_1588_8_fwd_complex_formation
   KLMA_50360_folding [cell envelope] -> r 1588 8 fwd complex [cytoplasm]

21253. r_1588_8_rvs_complex_formation
   KLMA_50360_folding [cell envelope] -> r 1588 8 rvs complex [cytoplasm]

21254. r_1588_9_fwd_complex_formation
   KLMA_50361_folding [cell envelope] -> r 1588 9 fwd complex [cytoplasm]

21255. r_1588_9_rvs_complex_formation
   KLMA_50361_folding [cell envelope] -> r 1588 9 rvs complex [cytoplasm]

21256. r_1589_10_fwd_complex_formation
   KLMA_50362_folding [cell envelope] -> r 1589 10 fwd complex [cytoplasm]

21257. r_1589_10_rvs_complex_formation
   KLMA_50362_folding [cell envelope] -> r 1589 10 rvs complex [cytoplasm]

21258. r_1589_11_fwd_complex_formation
   KLMA_20402_folding [cell envelope] -> r 1589 11 fwd complex [cytoplasm]

21259. r_1589_11_rvs_complex_formation
   KLMA_20402_folding [cell envelope] -> r 1589 11 rvs complex [cytoplasm]

21260. r_1589_12_fwd_complex_formation
   KLMA_20580_folding [cell envelope] -> r 1589 12 fwd complex [cytoplasm]

21261. r_1589_12_rvs_complex_formation
   KLMA_20580_folding [cell envelope] -> r 1589 12 rvs complex [cytoplasm]

21262. r_1589_14_fwd_complex_formation
   KLMA_20830_folding [cell envelope] -> r 1589 14 fwd complex [cytoplasm]

21263. r_1589_14_rvs_complex_formation
   KLMA_20830_folding [cell envelope] -> r 1589 14 rvs complex [cytoplasm]

21264. r_1589_15_fwd_complex_formation
   KLMA_30010_folding [cell envelope] -> r 1589 15 fwd complex [cytoplasm]

21265. r_1589_15_rvs_complex_formation
   KLMA_30010_folding [cell envelope] -> r 1589 15 rvs complex [cytoplasm]

21266. r_1589_16_fwd_complex_formation
   KLMA_30728_folding [cell envelope] -> r 1589 16 fwd complex [cytoplasm]

21267. r_1589_16_rvs_complex_formation
   KLMA_30728_folding [cell envelope] -> r 1589 16 rvs complex [cytoplasm]

21268. r_1589_17_fwd_complex_formation
   KLMA_80005_folding [cell envelope] -> r 1589 17 fwd complex [cytoplasm]

21269. r_1589_17_rvs_complex_formation
   KLMA_80005_folding [cell envelope] -> r 1589 17 rvs complex [cytoplasm]

21270. r_1589_18_fwd_complex_formation
   KLMA_20638_folding [cell envelope] -> r 1589 18 fwd complex [cytoplasm]

21271. r_1589_18_rvs_complex_formation
   KLMA_20638_folding [cell envelope] -> r 1589 18 rvs complex [cytoplasm]

21272. r_1589_19_fwd_complex_formation
   KLMA_50363_folding [cell envelope] -> r 1589 19 fwd complex [cytoplasm]

21273. r_1589_19_rvs_complex_formation
   KLMA_50363_folding [cell envelope] -> r 1589 19 rvs complex [cytoplasm]

21274. r_1589_1_fwd_complex_formation
   KLMA_10545_folding [cell envelope] -> r 1589 1 fwd complex [cytoplasm]

21275. r_1589_1_rvs_complex_formation
   KLMA_10545_folding [cell envelope] -> r 1589 1 rvs complex [cytoplasm]

21276. r_1589_20_fwd_complex_formation
   KLMA_50364_folding [cell envelope] -> r 1589 20 fwd complex [cytoplasm]

21277. r_1589_20_rvs_complex_formation
   KLMA_50364_folding [cell envelope] -> r 1589 20 rvs complex [cytoplasm]

21278. r_1589_21_fwd_complex_formation
   KLMA_60507_folding [cell envelope] -> r 1589 21 fwd complex [cytoplasm]

21279. r_1589_21_rvs_complex_formation
   KLMA_60507_folding [cell envelope] -> r 1589 21 rvs complex [cytoplasm]

21280. r_1589_22_fwd_complex_formation
   KLMA_30607_folding [cell envelope] -> r 1589 22 fwd complex [cytoplasm]

21281. r_1589_22_rvs_complex_formation
   KLMA_30607_folding [cell envelope] -> r 1589 22 rvs complex [cytoplasm]

21282. r_1589_23_fwd_complex_formation
   KLMA_60180_folding [cell envelope] -> r 1589 23 fwd complex [cytoplasm]

21283. r_1589_23_rvs_complex_formation
   KLMA_60180_folding [cell envelope] -> r 1589 23 rvs complex [cytoplasm]

21284. r_1589_24_fwd_complex_formation
   KLMA_70145_folding [cell envelope] -> r 1589 24 fwd complex [cytoplasm]

21285. r_1589_24_rvs_complex_formation
   KLMA_70145_folding [cell envelope] -> r 1589 24 rvs complex [cytoplasm]

21286. r_1589_25_fwd_complex_formation
   KLMA_80101_folding [cell envelope] -> r 1589 25 fwd complex [cytoplasm]

21287. r_1589_25_rvs_complex_formation
   KLMA_80101_folding [cell envelope] -> r 1589 25 rvs complex [cytoplasm]

21288. r_1589_2_fwd_complex_formation
   KLMA_10546_folding [cell envelope] -> r 1589 2 fwd complex [cytoplasm]

21289. r_1589_2_rvs_complex_formation
   KLMA_10546_folding [cell envelope] -> r 1589 2 rvs complex [cytoplasm]

21290. r_1589_3_fwd_complex_formation
   KLMA_10547_folding [cell envelope] -> r 1589 3 fwd complex [cytoplasm]

21291. r_1589_3_rvs_complex_formation
   KLMA_10547_folding [cell envelope] -> r 1589 3 rvs complex [cytoplasm]

21292. r_1589_4_fwd_complex_formation
   KLMA_50032_folding [cell envelope] -> r 1589 4 fwd complex [cytoplasm]

21293. r_1589_4_rvs_complex_formation
   KLMA_50032_folding [cell envelope] -> r 1589 4 rvs complex [cytoplasm]

21294. r_1589_5_fwd_complex_formation
   KLMA_80389_folding [cell envelope] -> r 1589 5 fwd complex [cytoplasm]

21295. r_1589_5_rvs_complex_formation
   KLMA_80389_folding [cell envelope] -> r 1589 5 rvs complex [cytoplasm]

21296. r_1589_6_fwd_complex_formation
   KLMA_70003_folding [cell envelope] -> r 1589 6 fwd complex [cytoplasm]

21297. r_1589_6_rvs_complex_formation
   KLMA_70003_folding [cell envelope] -> r 1589 6 rvs complex [cytoplasm]

21298. r_1589_7_fwd_complex_formation
   KLMA_80273_folding [cell envelope] -> r 1589 7 fwd complex [cytoplasm]

21299. r_1589_7_rvs_complex_formation
   KLMA_80273_folding [cell envelope] -> r 1589 7 rvs complex [cytoplasm]

21300. r_1589_8_fwd_complex_formation
   KLMA_50360_folding [cell envelope] -> r 1589 8 fwd complex [cytoplasm]

21301. r_1589_8_rvs_complex_formation
   KLMA_50360_folding [cell envelope] -> r 1589 8 rvs complex [cytoplasm]

21302. r_1589_9_fwd_complex_formation
   KLMA_50361_folding [cell envelope] -> r 1589 9 fwd complex [cytoplasm]

21303. r_1589_9_rvs_complex_formation
   KLMA_50361_folding [cell envelope] -> r 1589 9 rvs complex [cytoplasm]

21304. r_1590_10_fwd_complex_formation
   KLMA_50362_folding [cell envelope] -> r 1590 10 fwd complex [cytoplasm]

21305. r_1590_10_rvs_complex_formation
   KLMA_50362_folding [cell envelope] -> r 1590 10 rvs complex [cytoplasm]

21306. r_1590_11_fwd_complex_formation
   KLMA_20402_folding [cell envelope] -> r 1590 11 fwd complex [cytoplasm]

21307. r_1590_11_rvs_complex_formation
   KLMA_20402_folding [cell envelope] -> r 1590 11 rvs complex [cytoplasm]

21308. r_1590_12_fwd_complex_formation
   KLMA_20580_folding [cell envelope] -> r 1590 12 fwd complex [cytoplasm]

21309. r_1590_12_rvs_complex_formation
   KLMA_20580_folding [cell envelope] -> r 1590 12 rvs complex [cytoplasm]

21310. r_1590_14_fwd_complex_formation
   KLMA_20830_folding [cell envelope] -> r 1590 14 fwd complex [cytoplasm]

21311. r_1590_14_rvs_complex_formation
   KLMA_20830_folding [cell envelope] -> r 1590 14 rvs complex [cytoplasm]

21312. r_1590_15_fwd_complex_formation
   KLMA_30010_folding [cell envelope] -> r 1590 15 fwd complex [cytoplasm]

21313. r_1590_15_rvs_complex_formation
   KLMA_30010_folding [cell envelope] -> r 1590 15 rvs complex [cytoplasm]

21314. r_1590_16_fwd_complex_formation
   KLMA_30728_folding [cell envelope] -> r 1590 16 fwd complex [cytoplasm]

21315. r_1590_16_rvs_complex_formation
   KLMA_30728_folding [cell envelope] -> r 1590 16 rvs complex [cytoplasm]

21316. r_1590_17_fwd_complex_formation
   KLMA_80005_folding [cell envelope] -> r 1590 17 fwd complex [cytoplasm]

21317. r_1590_17_rvs_complex_formation
   KLMA_80005_folding [cell envelope] -> r 1590 17 rvs complex [cytoplasm]

21318. r_1590_18_fwd_complex_formation
   KLMA_20638_folding [cell envelope] -> r 1590 18 fwd complex [cytoplasm]

21319. r_1590_18_rvs_complex_formation
   KLMA_20638_folding [cell envelope] -> r 1590 18 rvs complex [cytoplasm]

21320. r_1590_19_fwd_complex_formation
   KLMA_50363_folding [cell envelope] -> r 1590 19 fwd complex [cytoplasm]

21321. r_1590_19_rvs_complex_formation
   KLMA_50363_folding [cell envelope] -> r 1590 19 rvs complex [cytoplasm]

21322. r_1590_1_fwd_complex_formation
   KLMA_10545_folding [cell envelope] -> r 1590 1 fwd complex [cytoplasm]

21323. r_1590_1_rvs_complex_formation
   KLMA_10545_folding [cell envelope] -> r 1590 1 rvs complex [cytoplasm]

21324. r_1590_20_fwd_complex_formation
   KLMA_50364_folding [cell envelope] -> r 1590 20 fwd complex [cytoplasm]

21325. r_1590_20_rvs_complex_formation
   KLMA_50364_folding [cell envelope] -> r 1590 20 rvs complex [cytoplasm]

21326. r_1590_21_fwd_complex_formation
   KLMA_60507_folding [cell envelope] -> r 1590 21 fwd complex [cytoplasm]

21327. r_1590_21_rvs_complex_formation
   KLMA_60507_folding [cell envelope] -> r 1590 21 rvs complex [cytoplasm]

21328. r_1590_22_fwd_complex_formation
   KLMA_30607_folding [cell envelope] -> r 1590 22 fwd complex [cytoplasm]

21329. r_1590_22_rvs_complex_formation
   KLMA_30607_folding [cell envelope] -> r 1590 22 rvs complex [cytoplasm]

21330. r_1590_23_fwd_complex_formation
   KLMA_60180_folding [cell envelope] -> r 1590 23 fwd complex [cytoplasm]

21331. r_1590_23_rvs_complex_formation
   KLMA_60180_folding [cell envelope] -> r 1590 23 rvs complex [cytoplasm]

21332. r_1590_24_fwd_complex_formation
   KLMA_70145_folding [cell envelope] -> r 1590 24 fwd complex [cytoplasm]

21333. r_1590_24_rvs_complex_formation
   KLMA_70145_folding [cell envelope] -> r 1590 24 rvs complex [cytoplasm]

21334. r_1590_25_fwd_complex_formation
   KLMA_80101_folding [cell envelope] -> r 1590 25 fwd complex [cytoplasm]

21335. r_1590_25_rvs_complex_formation
   KLMA_80101_folding [cell envelope] -> r 1590 25 rvs complex [cytoplasm]

21336. r_1590_2_fwd_complex_formation
   KLMA_10546_folding [cell envelope] -> r 1590 2 fwd complex [cytoplasm]

21337. r_1590_2_rvs_complex_formation
   KLMA_10546_folding [cell envelope] -> r 1590 2 rvs complex [cytoplasm]

21338. r_1590_3_fwd_complex_formation
   KLMA_10547_folding [cell envelope] -> r 1590 3 fwd complex [cytoplasm]

21339. r_1590_3_rvs_complex_formation
   KLMA_10547_folding [cell envelope] -> r 1590 3 rvs complex [cytoplasm]

21340. r_1590_4_fwd_complex_formation
   KLMA_50032_folding [cell envelope] -> r 1590 4 fwd complex [cytoplasm]

21341. r_1590_4_rvs_complex_formation
   KLMA_50032_folding [cell envelope] -> r 1590 4 rvs complex [cytoplasm]

21342. r_1590_5_fwd_complex_formation
   KLMA_80389_folding [cell envelope] -> r 1590 5 fwd complex [cytoplasm]

21343. r_1590_5_rvs_complex_formation
   KLMA_80389_folding [cell envelope] -> r 1590 5 rvs complex [cytoplasm]

21344. r_1590_6_fwd_complex_formation
   KLMA_70003_folding [cell envelope] -> r 1590 6 fwd complex [cytoplasm]

21345. r_1590_6_rvs_complex_formation
   KLMA_70003_folding [cell envelope] -> r 1590 6 rvs complex [cytoplasm]

21346. r_1590_7_fwd_complex_formation
   KLMA_80273_folding [cell envelope] -> r 1590 7 fwd complex [cytoplasm]

21347. r_1590_7_rvs_complex_formation
   KLMA_80273_folding [cell envelope] -> r 1590 7 rvs complex [cytoplasm]

21348. r_1590_8_fwd_complex_formation
   KLMA_50360_folding [cell envelope] -> r 1590 8 fwd complex [cytoplasm]

21349. r_1590_8_rvs_complex_formation
   KLMA_50360_folding [cell envelope] -> r 1590 8 rvs complex [cytoplasm]

21350. r_1590_9_fwd_complex_formation
   KLMA_50361_folding [cell envelope] -> r 1590 9 fwd complex [cytoplasm]

21351. r_1590_9_rvs_complex_formation
   KLMA_50361_folding [cell envelope] -> r 1590 9 rvs complex [cytoplasm]

21352. r_1602_fwd_complex_formation
   KLMA_60040_folding [cell envelope] -> r 1602 fwd complex [cytoplasm]

21353. r_1602_rvs_complex_formation
   KLMA_60040_folding [cell envelope] -> r 1602 rvs complex [cytoplasm]

21354. r_1607_fwd_complex_formation
   KLMA_60040_folding [cell envelope] -> r 1607 fwd complex [cytoplasm]

21355. r_1607_rvs_complex_formation
   KLMA_60040_folding [cell envelope] -> r 1607 rvs complex [cytoplasm]

21356. r_1608_2_fwd_complex_formation
   KLMA_60040_folding [cell envelope] -> r 1608 2 fwd complex [cytoplasm]

21357. r_1608_2_rvs_complex_formation
   KLMA_60040_folding [cell envelope] -> r 1608 2 rvs complex [cytoplasm]

21358. r_1610_2_fwd_complex_formation
   KLMA_60040_folding [cell envelope] -> r 1610 2 fwd complex [cytoplasm]

21359. r_1610_2_rvs_complex_formation
   KLMA_60040_folding [cell envelope] -> r 1610 2 rvs complex [cytoplasm]

21360. r_1619_fwd_complex_formation
   KLMA_60040_folding [cell envelope] -> r 1619 fwd complex [cytoplasm]

21361. r_1619_rvs_complex_formation
   KLMA_60040_folding [cell envelope] -> r 1619 rvs complex [cytoplasm]

21362. r_1628_fwd_complex_formation
   KLMA_60040_folding [cell envelope] -> r 1628 fwd complex [cytoplasm]

21363. r_1628_rvs_complex_formation
   KLMA_60040_folding [cell envelope] -> r 1628 rvs complex [cytoplasm]

21364. r_1639_2_fwd_complex_formation
   KLMA_60040_folding [cell envelope] -> r 1639 2 fwd complex [cytoplasm]

21365. r_1639_2_rvs_complex_formation
   KLMA_60040_folding [cell envelope] -> r 1639 2 rvs complex [cytoplasm]

21366. r_1640_fwd_complex_formation
   KLMA_60040_folding [cell envelope] -> r 1640 fwd complex [cytoplasm]

21367. r_1640_rvs_complex_formation
   KLMA_60040_folding [cell envelope] -> r 1640 rvs complex [cytoplasm]

21368. r_1643_10_fwd_complex_formation
   KLMA_70001_folding [cell envelope] -> r 1643 10 fwd complex [cytoplasm]

21369. r_1643_10_rvs_complex_formation
   KLMA_70001_folding [cell envelope] -> r 1643 10 rvs complex [cytoplasm]

21370. r_1643_12_fwd_complex_formation
   KLMA_20151_folding [cell envelope] -> r 1643 12 fwd complex [cytoplasm]

21371. r_1643_12_rvs_complex_formation
   KLMA_20151_folding [cell envelope] -> r 1643 12 rvs complex [cytoplasm]

21372. r_1643_13_fwd_complex_formation
   KLMA_40084_folding [cell envelope] -> r 1643 13 fwd complex [cytoplasm]

21373. r_1643_13_rvs_complex_formation
   KLMA_40084_folding [cell envelope] -> r 1643 13 rvs complex [cytoplasm]

21374. r_1643_14_fwd_complex_formation
   KLMA_50139_folding [cell envelope] -> r 1643 14 fwd complex [cytoplasm]

21375. r_1643_14_rvs_complex_formation
   KLMA_50139_folding [cell envelope] -> r 1643 14 rvs complex [cytoplasm]

21376. r_1643_7_fwd_complex_formation
   KLMA_30001_folding [cell envelope] -> r 1643 7 fwd complex [cytoplasm]

21377. r_1643_7_rvs_complex_formation
   KLMA_30001_folding [cell envelope] -> r 1643 7 rvs complex [cytoplasm]

21378. r_1643_8_fwd_complex_formation
   KLMA_50001_folding [cell envelope] -> r 1643 8 fwd complex [cytoplasm]

21379. r_1643_8_rvs_complex_formation
   KLMA_50001_folding [cell envelope] -> r 1643 8 rvs complex [cytoplasm]

21380. r_1643_9_fwd_complex_formation
   KLMA_60558_folding [cell envelope] -> r 1643 9 fwd complex [cytoplasm]

21381. r_1643_9_rvs_complex_formation
   KLMA_60558_folding [cell envelope] -> r 1643 9 rvs complex [cytoplasm]

21382. r_1644_11_fwd_complex_formation
   KLMA_20151_folding [cell envelope] -> r 1644 11 fwd complex [cytoplasm]

21383. r_1644_11_rvs_complex_formation
   KLMA_20151_folding [cell envelope] -> r 1644 11 rvs complex [cytoplasm]

21384. r_1644_12_fwd_complex_formation
   KLMA_40084_folding [cell envelope] -> r 1644 12 fwd complex [cytoplasm]

21385. r_1644_12_rvs_complex_formation
   KLMA_40084_folding [cell envelope] -> r 1644 12 rvs complex [cytoplasm]

21386. r_1644_13_fwd_complex_formation
   KLMA_50139_folding [cell envelope] -> r 1644 13 fwd complex [cytoplasm]

21387. r_1644_13_rvs_complex_formation
   KLMA_50139_folding [cell envelope] -> r 1644 13 rvs complex [cytoplasm]

21388. r_1644_6_fwd_complex_formation
   KLMA_30001_folding [cell envelope] -> r 1644 6 fwd complex [cytoplasm]

21389. r_1644_6_rvs_complex_formation
   KLMA_30001_folding [cell envelope] -> r 1644 6 rvs complex [cytoplasm]

21390. r_1644_7_fwd_complex_formation
   KLMA_50001_folding [cell envelope] -> r 1644 7 fwd complex [cytoplasm]

21391. r_1644_7_rvs_complex_formation
   KLMA_50001_folding [cell envelope] -> r 1644 7 rvs complex [cytoplasm]

21392. r_1644_8_fwd_complex_formation
   KLMA_60558_folding [cell envelope] -> r 1644 8 fwd complex [cytoplasm]

21393. r_1644_8_rvs_complex_formation
   KLMA_60558_folding [cell envelope] -> r 1644 8 rvs complex [cytoplasm]

21394. r_1644_9_fwd_complex_formation
   KLMA_70001_folding [cell envelope] -> r 1644 9 fwd complex [cytoplasm]

21395. r_1644_9_rvs_complex_formation
   KLMA_70001_folding [cell envelope] -> r 1644 9 rvs complex [cytoplasm]

21396. r_1646_2_fwd_complex_formation
   KLMA_60040_folding [cell envelope] -> r 1646 2 fwd complex [cytoplasm]

21397. r_1646_2_rvs_complex_formation
   KLMA_60040_folding [cell envelope] -> r 1646 2 rvs complex [cytoplasm]

21398. r_1647_fwd_complex_formation
   KLMA_60040_folding [cell envelope] -> r 1647 fwd complex [cytoplasm]

21399. r_1647_rvs_complex_formation
   KLMA_60040_folding [cell envelope] -> r 1647 rvs complex [cytoplasm]

21400. r_1649_fwd_complex_formation
   KLMA_60040_folding [cell envelope] -> r 1649 fwd complex [cytoplasm]

21401. r_1649_rvs_complex_formation
   KLMA_60040_folding [cell envelope] -> r 1649 rvs complex [cytoplasm]

21402. r_1653_2_fwd_complex_formation
   KLMA_60040_folding [cell envelope] -> r 1653 2 fwd complex [cytoplasm]

21403. r_1653_2_rvs_complex_formation
   KLMA_60040_folding [cell envelope] -> r 1653 2 rvs complex [cytoplasm]

21404. r_1654_fwd_complex_formation
   KLMA_60040_folding [cell envelope] -> r 1654 fwd complex [cytoplasm]

21405. r_1654_rvs_complex_formation
   KLMA_60040_folding [cell envelope] -> r 1654 rvs complex [cytoplasm]

21406. r_1658_11_fwd_complex_formation
   KLMA_20151_folding [cell envelope] -> r 1658 11 fwd complex [cytoplasm]

21407. r_1658_11_rvs_complex_formation
   KLMA_20151_folding [cell envelope] -> r 1658 11 rvs complex [cytoplasm]

21408. r_1658_12_fwd_complex_formation
   KLMA_40084_folding [cell envelope] -> r 1658 12 fwd complex [cytoplasm]

21409. r_1658_12_rvs_complex_formation
   KLMA_40084_folding [cell envelope] -> r 1658 12 rvs complex [cytoplasm]

21410. r_1658_13_fwd_complex_formation
   KLMA_50139_folding [cell envelope] -> r 1658 13 fwd complex [cytoplasm]

21411. r_1658_13_rvs_complex_formation
   KLMA_50139_folding [cell envelope] -> r 1658 13 rvs complex [cytoplasm]

21412. r_1658_6_fwd_complex_formation
   KLMA_30001_folding [cell envelope] -> r 1658 6 fwd complex [cytoplasm]

21413. r_1658_6_rvs_complex_formation
   KLMA_30001_folding [cell envelope] -> r 1658 6 rvs complex [cytoplasm]

21414. r_1658_7_fwd_complex_formation
   KLMA_50001_folding [cell envelope] -> r 1658 7 fwd complex [cytoplasm]

21415. r_1658_7_rvs_complex_formation
   KLMA_50001_folding [cell envelope] -> r 1658 7 rvs complex [cytoplasm]

21416. r_1658_8_fwd_complex_formation
   KLMA_60558_folding [cell envelope] -> r 1658 8 fwd complex [cytoplasm]

21417. r_1658_8_rvs_complex_formation
   KLMA_60558_folding [cell envelope] -> r 1658 8 rvs complex [cytoplasm]

21418. r_1658_9_fwd_complex_formation
   KLMA_70001_folding [cell envelope] -> r 1658 9 fwd complex [cytoplasm]

21419. r_1658_9_rvs_complex_formation
   KLMA_70001_folding [cell envelope] -> r 1658 9 rvs complex [cytoplasm]

21420. r_1661_11_fwd_complex_formation
   KLMA_20151_folding [cell envelope] -> r 1661 11 fwd complex [cytoplasm]

21421. r_1661_11_rvs_complex_formation
   KLMA_20151_folding [cell envelope] -> r 1661 11 rvs complex [cytoplasm]

21422. r_1661_12_fwd_complex_formation
   KLMA_40084_folding [cell envelope] -> r 1661 12 fwd complex [cytoplasm]

21423. r_1661_12_rvs_complex_formation
   KLMA_40084_folding [cell envelope] -> r 1661 12 rvs complex [cytoplasm]

21424. r_1661_13_fwd_complex_formation
   KLMA_50139_folding [cell envelope] -> r 1661 13 fwd complex [cytoplasm]

21425. r_1661_13_rvs_complex_formation
   KLMA_50139_folding [cell envelope] -> r 1661 13 rvs complex [cytoplasm]

21426. r_1661_6_fwd_complex_formation
   KLMA_30001_folding [cell envelope] -> r 1661 6 fwd complex [cytoplasm]

21427. r_1661_6_rvs_complex_formation
   KLMA_30001_folding [cell envelope] -> r 1661 6 rvs complex [cytoplasm]

21428. r_1661_7_fwd_complex_formation
   KLMA_50001_folding [cell envelope] -> r 1661 7 fwd complex [cytoplasm]

21429. r_1661_7_rvs_complex_formation
   KLMA_50001_folding [cell envelope] -> r 1661 7 rvs complex [cytoplasm]

21430. r_1661_8_fwd_complex_formation
   KLMA_60558_folding [cell envelope] -> r 1661 8 fwd complex [cytoplasm]

21431. r_1661_8_rvs_complex_formation
   KLMA_60558_folding [cell envelope] -> r 1661 8 rvs complex [cytoplasm]

21432. r_1661_9_fwd_complex_formation
   KLMA_70001_folding [cell envelope] -> r 1661 9 fwd complex [cytoplasm]

21433. r_1661_9_rvs_complex_formation
   KLMA_70001_folding [cell envelope] -> r 1661 9 rvs complex [cytoplasm]

21434. r_1666_11_fwd_complex_formation
   KLMA_20151_folding [cell envelope] -> r 1666 11 fwd complex [cytoplasm]

21435. r_1666_11_rvs_complex_formation
   KLMA_20151_folding [cell envelope] -> r 1666 11 rvs complex [cytoplasm]

21436. r_1666_12_fwd_complex_formation
   KLMA_40084_folding [cell envelope] -> r 1666 12 fwd complex [cytoplasm]

21437. r_1666_12_rvs_complex_formation
   KLMA_40084_folding [cell envelope] -> r 1666 12 rvs complex [cytoplasm]

21438. r_1666_13_fwd_complex_formation
   KLMA_50139_folding [cell envelope] -> r 1666 13 fwd complex [cytoplasm]

21439. r_1666_13_rvs_complex_formation
   KLMA_50139_folding [cell envelope] -> r 1666 13 rvs complex [cytoplasm]

21440. r_1666_6_fwd_complex_formation
   KLMA_30001_folding [cell envelope] -> r 1666 6 fwd complex [cytoplasm]

21441. r_1666_6_rvs_complex_formation
   KLMA_30001_folding [cell envelope] -> r 1666 6 rvs complex [cytoplasm]

21442. r_1666_7_fwd_complex_formation
   KLMA_50001_folding [cell envelope] -> r 1666 7 fwd complex [cytoplasm]

21443. r_1666_7_rvs_complex_formation
   KLMA_50001_folding [cell envelope] -> r 1666 7 rvs complex [cytoplasm]

21444. r_1666_8_fwd_complex_formation
   KLMA_60558_folding [cell envelope] -> r 1666 8 fwd complex [cytoplasm]

21445. r_1666_8_rvs_complex_formation
   KLMA_60558_folding [cell envelope] -> r 1666 8 rvs complex [cytoplasm]

21446. r_1666_9_fwd_complex_formation
   KLMA_70001_folding [cell envelope] -> r 1666 9 fwd complex [cytoplasm]

21447. r_1666_9_rvs_complex_formation
   KLMA_70001_folding [cell envelope] -> r 1666 9 rvs complex [cytoplasm]

21448. r_1668_2_fwd_complex_formation
   KLMA_60040_folding [cell envelope] -> r 1668 2 fwd complex [cytoplasm]

21449. r_1668_2_rvs_complex_formation
   KLMA_60040_folding [cell envelope] -> r 1668 2 rvs complex [cytoplasm]

21450. r_1669_fwd_complex_formation
   KLMA_60040_folding [cell envelope] -> r 1669 fwd complex [cytoplasm]

21451. r_1669_rvs_complex_formation
   KLMA_60040_folding [cell envelope] -> r 1669 rvs complex [cytoplasm]

21452. r_1671_1_fwd_complex_formation
   KLMA_20830_folding [cell envelope] -> r 1671 1 fwd complex [cytoplasm]

21453. r_1671_1_rvs_complex_formation
   KLMA_20830_folding [cell envelope] -> r 1671 1 rvs complex [cytoplasm]

21454. r_1671_2_fwd_complex_formation
   KLMA_30010_folding [cell envelope] -> r 1671 2 fwd complex [cytoplasm]

21455. r_1671_2_rvs_complex_formation
   KLMA_30010_folding [cell envelope] -> r 1671 2 rvs complex [cytoplasm]

21456. r_1671_3_fwd_complex_formation
   KLMA_30728_folding [cell envelope] -> r 1671 3 fwd complex [cytoplasm]

21457. r_1671_3_rvs_complex_formation
   KLMA_30728_folding [cell envelope] -> r 1671 3 rvs complex [cytoplasm]

21458. r_1671_4_fwd_complex_formation
   KLMA_80005_folding [cell envelope] -> r 1671 4 fwd complex [cytoplasm]

21459. r_1671_4_rvs_complex_formation
   KLMA_80005_folding [cell envelope] -> r 1671 4 rvs complex [cytoplasm]

21460. r_1687_2_fwd_complex_formation
   KLMA_60040_folding [cell envelope] -> r 1687 2 fwd complex [cytoplasm]

21461. r_1687_2_rvs_complex_formation
   KLMA_60040_folding [cell envelope] -> r 1687 2 rvs complex [cytoplasm]

21462. r_1700_2_fwd_complex_formation
   KLMA_60040_folding [cell envelope] -> r 1700 2 fwd complex [cytoplasm]

21463. r_1700_2_rvs_complex_formation
   KLMA_60040_folding [cell envelope] -> r 1700 2 rvs complex [cytoplasm]

21464. r_1702_2_fwd_complex_formation
   KLMA_60040_folding [cell envelope] -> r 1702 2 fwd complex [cytoplasm]

21465. r_1702_2_rvs_complex_formation
   KLMA_60040_folding [cell envelope] -> r 1702 2 rvs complex [cytoplasm]

21466. r_1719_2_fwd_complex_formation
   KLMA_60040_folding [cell envelope] -> r 1719 2 fwd complex [cytoplasm]

21467. r_1719_2_rvs_complex_formation
   KLMA_60040_folding [cell envelope] -> r 1719 2 rvs complex [cytoplasm]

21468. KLMA_20829_DSB_ERNG_NG_OSTC_complex ER N-glycosylation
   9 Glucose(3)Mannose(9)GlucoseNAc(2)-PP-dolichol [endoplasmic reticulum] + KLMA_20829_DSB [endoplasmic reticulum] -> 9 dolichyl phosphate[endoplasmic reticulum] + KLMA_20829_DSB_G3M9 [endoplasmic reticulum]

21469. KLMA_10049_DSB_ERNG_NG_OSTC_complex ER N-glycosylation
   Glucose(3)Mannose(9)GlucoseNAc(2)-PP-dolichol [endoplasmic reticulum] + KLMA_10049_DSB [endoplasmic reticulum] -> dolichyl phosphate[endoplasmic reticulum] + KLMA_10049_DSB_G3M9 [endoplasmic reticulum]

21470. KLMA_20667_DSB_ERNG_NG_OSTC_complex ER N-glycosylation
   5 Glucose(3)Mannose(9)GlucoseNAc(2)-PP-dolichol [endoplasmic reticulum] + KLMA_20667_DSB [endoplasmic reticulum] -> 5 dolichyl phosphate[endoplasmic reticulum] + KLMA_20667_DSB_G3M9 [endoplasmic reticulum]

Subsystem: Transport